Urea cycle in Streptococcus pneumoniae R6
Subsystem of AGORA2 Streptococcus pneumoniae R6, a genome-scale metabolic model of Streptococcus pneumoniae R6, version 2.01. It holds 3 reactions and 2 genes.

1. L-Glutamate 5-Semialdehyde Dehydratase (Spontaneous)
   L-Glutamate 5-semialdehyde => 1-Pyrroline-5-carboxylate + H2O + H+  (cytosol)
   Rhea 28237; KEGG R03314; MetaNetX MNXR99897

2. ornithine carbamoyltransferase, EC 2.1.3.3
   Carbamoyl phosphate + Ornithine <=> L-citrulline + H+ + phosphate  (cytosol)
   Genes: 171101.6.2114_21.peg
   MetaNetX MNXR51003

3. Spermidine Synthase, EC 2.5.1.16
   S-Adenosylmethioninamine + Putrescine => 5-Methylthioadenosine + H+ + Spermidine  (cytosol)
   Genes: spr0819
   KEGG R01920; MetaNetX MNXR95860